Riboflavin metabolism in Acinetobacter baumannii strain 470.3352
Subsystem of iCN718 strain model 470.3352, a genome-scale metabolic model of Acinetobacter baumannii strain 470.3352. It holds 10 reactions and 8 genes.

1. GTP cyclohydrolase II
   GTP C10H12N5O14P3 + 3 H2O => 2 5 Diamino 6 hydroxy 4 5 phosphoribosylamino pyrimidine C9H14N5O8P + Formate + 2 H+ + Diphosphate  (cytosol)
   Genes: ABAYE0096 or ABAYE0379

2. Diaminohydroxyphosphoribosylaminopyrimidine deaminase
   2 5 Diamino 6 hydroxy 4 5 phosphoribosylamino pyrimidine C9H14N5O8P + H2O + H+ => 5-Amino-6-(5'-phosphoribosylamino)uracil + Ammonium  (cytosol)
   Genes: ABAYE3546

3. 5-amino-6-(5-phosphoribosylamino)uracil reductase, EC 1.1.1.193
   5-Amino-6-(5'-phosphoribosylamino)uracil + H+ + NADPH => 5-Amino-6-(5'-phosphoribitylamino)uracil + NADP+  (cytosol)
   Genes: ABAYE3546

4. Pyrimidine phosphatase, EC 3.1.3.-, 3.1.3.104
   5-Amino-6-(5'-phosphoribitylamino)uracil + H2O => 4-(1-D-Ribitylamino)-5-aminouracil + Phosphate  (cytosol)

5. Riboflavin synthase, EC 2.5.1.78, 2.5.1.9
   4-(1-D-Ribitylamino)-5-aminouracil + 3,4-dihydroxy-2-butanone 4-phosphate => 6,7-Dimethyl-8-(1-D-ribityl)lumazine + 2 H2O + Phosphate  (cytosol)
   Genes: ABAYE0095

6. Riboflavin synthase, EC 2.5.1.9
   2 6,7-Dimethyl-8-(1-D-ribityl)lumazine => 4-(1-D-Ribitylamino)-5-aminouracil + Riboflavin C17H20N4O6  (cytosol)
   Genes: ABAYE3544

7. Riboflavin kinase, EC 2.7.1.26
   ATP C10H12N5O13P3 + Riboflavin C17H20N4O6 => ADP C10H12N5O10P2 + FMN C17H19N4O9P + H+  (cytosol)
   Genes: ABAYE3851

8. FMN adenylyltransferase, EC 2.7.7.2
   ATP C10H12N5O13P3 + FMN C17H19N4O9P + H+ => FAD + Diphosphate  (cytosol)
   Genes: ABAYE3851

9. 3,4-Dihydroxy-2-butanone-4-phosphate synthase, EC 4.1.99.12
   D-Ribulose 5-phosphate => 3,4-dihydroxy-2-butanone 4-phosphate + Formate + H+  (cytosol)
   Genes: ABAYE0096 or ABAYE2987

10. Nicotinate-nucleotide dimethylbenzimidazole phosphoribosyltransferase, EC 2.4.2.21
   5,6-Dimethylbenzimidazole + Nicotinate D-ribonucleotide => N1-(5-Phospho-alpha-D-ribosyl)-5,6-dimethylbenzimidazole + H+ + Nicotinate  (cytosol)
   Genes: ABAYE1993